One subsystem of AGORA2 Escherichia coli 9 1649, a genome-scale metabolic model of Escherichia coli 9 1649, version 2.01: 4 reactions and 7 genes.

1. 4 hydroxybenzoate carboxy lyase phenol forming
   4-hydroxybenzoate + H+ <-> CO2 + Phenol  (cytosol)
   Genes: WP_000934942.1 or EC91649_RS06450

2. 4-Nitrophenyl phosphate phosphohydrolase, EC 3.1.3.1, 3.1.3.2, 3.1.3.41
   4-nitrophenyl phosphate(2-) + H2O -> H+ + phosphate + 4-Hydroxynitrobenzene, p-Nitrophenol  (cytosol)
   Genes: (EC91649_RS11210 or WP_001295821.1) or WP_000114251.1

3. ATP:anthranilate N-adenylyltransferase
   anthranilate + ATP <-> N-Adenylylanthranilate + Diphosphate  (cytosol)
   Genes: EC91649_RS09625

4. Acylamide aminohydrolase, EC 3.5.1.4
   Benzamide + H2O -> benzoate + Ammonium  (cytosol)
   Genes: EC91649_RS22240

Genes: WP_000934942.1, EC91649_RS06450, EC91649_RS11210, WP_001295821.1, WP_000114251.1, EC91649_RS09625, EC91649_RS22240

Subsystem: Aminobenzoate degradation